GCA_900447045.1 (dienerlab/2026_strain_course): chitin derivatives degradation
Organism: an organism or community that the file does not name
5 reactions and 5 genes.

1. ATP:D-glucosamine 6-phosphotransferase (rxn01439_c0), EC 2.7.1.1, 2.7.1.2
   ATP + GLUM => H+ + ADP + D-Glucosamine phosphate  (cytosol)
   Genes: UAWH01000006_1_11
   KEGG R01961; MetaNetX MNXR100613

2. D-glucosamine-6-phosphate aminohydrolase (ketol isomerizing) (rxn00552_c0), EC 3.5.99.6
   H2O + D-Glucosamine phosphate => NH3 + D-fructose-6-phosphate  (cytosol)
   Genes: UAWH01000005_1_300 or UAWH01000014_1_21
   KEGG R00765; MetaNetX MNXR99905

3. D-glucosamine-6-phosphate aminohydrolase (ketol isomerizing) (rxn15061_c0), EC 3.5.99.6
   H2O + D-Glucosamine phosphate => NH3 + 6-O-phosphonato-beta-D-fructofuranose  (cytosol)
   Genes: UAWH01000005_1_300 or UAWH01000014_1_21

4. N-Acetyl-D-glucosamine-6-phosphate amidohydrolase (rxn01484_c0), EC 3.5.1.25
   H2O + N-Acetyl-D-glucosamine 6-phosphate => Acetate + D-Glucosamine phosphate  (cytosol)
   Genes: UAWH01000005_1_258 or UAWH01000005_1_301
   KEGG R02059; MetaNetX MNXR95528

5. N-Acetyl-D-galactosamine 6-phosphate amidohydrolase (rxn03504_c0), EC 3.5.1.25
   H2O + N-Acetyl-D-galactosamine 6-phosphate <=> Acetate + D-Galactosamine 6-phosphate  (cytosol)
   Genes: UAWH01000005_1_258 or UAWH01000005_1_301
   KEGG R05168; MetaNetX MNXR109369

Genes: UAWH01000005_1_300, UAWH01000014_1_21, UAWH01000006_1_11, UAWH01000005_1_258, UAWH01000005_1_301